AGORA2 Escherichia coli FRIK1996: Valine, leucine, and isoleucine metabolism
Organism: Escherichia coli FRIK1996
31 reactions and 33 genes.

1. acyl-CoA dehydrogenase (Isobutiryl-CoA) (ACOADH2), EC 1.3.8.1
   2 isobutyryl-CoA(4-) + O2 => 2 2-Methylprop-2-enoyl-CoA + 2 H2O  (cytosol)
   Genes: ECFRIK1996_RS23120
   MetaNetX MNXR428

2. (2S)-alpha-Leucine 2,3-aminomutase (ALAM)
   L-leucine <=> (3R)-beta-Leucine  (cytosol)
   Genes: ECFRIK1996_RS10360

3. dihydroxy-acid dehydratase (2,3-dihydroxy-3-methylbutanoate) (DHAD1), EC 4.2.1.9
   (R)-2,3-Dihydroxy-3-methylbutanoate => 3-methyl-2-oxobutanoate + H2O  (cytosol)
   Genes: 1005475.3.4708.peg
   MetaNetX MNXR68691

4. 3-methyl-2-oxobutanoate synthase (3MOBS), EC 2.3.3.13, 4.1.3.12
   3-Carboxy-3-hydroxy-4-methylpentanoate + CoA + H+ <=> 3-methyl-2-oxobutanoate + Acetyl-CoA + H2O  (cytosol)
   Genes: 1005475.3.304.peg
   MetaNetX MNXR3135

5. Valine Transaminase (VALTA), EC 2.6.1.42, 2.6.1.6
   2-Oxoglutarate + L-valine <=> 3-methyl-2-oxobutanoate + L-glutamate  (cytosol)
   Genes: 1005475.3.4707_18.peg
   KEGG R01214; MetaNetX MNXR96230

6. Valine-pyruvate aminotransferase, reversible (VPAMTr), EC 2.6.1.66
   Pyruvate + L-valine <=> 3-methyl-2-oxobutanoate + L-alanine  (cytosol)
   Genes: 1005475.3.4464.peg
   MetaNetX MNXR5342

7. Isoleucine Transaminase (ILETA), EC 2.6.1.42
   2-Oxoglutarate + L-isoleucine <=> 3-methyl-2-oxopentanoate + L-glutamate  (cytosol)
   Genes: 1005475.3.4707_18.peg
   Rhea 24804; KEGG R02199; MetaNetX MNXR96228

8. 2-oxoisovalerate dehydrogenase (acylating; 3-methyl-2-oxopentanoate) (OIVD3), EC 1.2.1.25
   3-methyl-2-oxopentanoate + CoA + NAD+ => 2-methylbutanoyl-CoA(4-) + CO2 + NADH  (cytosol)
   MetaNetX MNXR79602

9. (S)-2-methylbutanoyl-CoA:oxygen 2,3-oxidoreductase (ACOAD20), EC 1.3.8.1
   2 2-methylbutanoyl-CoA(4-) + O2 => 2 2-methylcrotonoyl-CoA(4-) + 2 H2O  (cytosol)
   Genes: ECFRIK1996_RS23120
   MetaNetX MNXR79601

10. Leucine Transaminase (LEUTA), EC 2.6.1.42, 2.6.1.6, 2.6.1.67
   2-Oxoglutarate + L-leucine <=> 4-methyl-2-oxopentanoate + L-glutamate  (cytosol)
   Genes: 1005475.3.4707_18.peg
   Rhea 18324; KEGG R01090; MetaNetX MNXR96229

11. 2-oxoisovalerate dehydrogenase (acylating; 4-methyl-2-oxopentaoate) (OIVD1r), EC 1.2.1.25
   4-methyl-2-oxopentanoate + CoA + NAD+ <=> CO2 + Isovaleryl-CoA + NADH  (cytosol)
   MetaNetX MNXR3955

12. 3 hydroxyisobutyrate dehydrogenase (HIBD), EC 1.1.1.31
   3-hydroxy-2-methylpropanoate + NAD+ => 2-methyl-3-oxopropanoate + H+ + NADH  (cytosol)
   Genes: ECFRIK1996_RS02620 or ECFRIK1996_RS10020
   MetaNetX MNXR2960

13. (2R,3S)-3-methylmalate:NAD+ oxidoreductase (IPMD2)
   D-erythro-3-Methylmalate + NAD+ => 2-Oxobutanoate + CO2 + NADH  (cytosol)
   Genes: 1005475.3.303.peg

14. (S)-2-Aceto-2-hydroxybutanoate pyruvate-lyase (carboxylating) (ACHBPL), EC 2.2.1.6
   2-Oxobutanoate + Hydroxy ethyl Thiamin diphosphate <=> (S)-2-Aceto-2-hydroxybutanoate + Thiamine diphosphate  (cytosol)
   Genes: 1005475.3.307_6.peg or 1005475.3.308_7.peg or 1005475.3.4616_7.peg or 1005475.3.4617_6.peg or 1005475.3.4705_6.peg or 1005475.3.4706_7.peg
   MetaNetX MNXR79679

15. (S)-2-Aceto-2-hydroxybutanoate isomerase (2AHBUTI), EC 1.1.1.86, 5.4.99.3
   (S)-2-Aceto-2-hydroxybutanoate <=> (R)-3-Hydroxy-3-methyl-2-oxopentanoate  (cytosol)
   Genes: (ECFRIK1996_RS02970 or WP_001301798.1) or (ECFRIK1996_RS02970 or WP_001301798.1)
   MetaNetX MNXR76597

16. (R)-2,3-Dihydroxy-3-methylpentanoate:NADP+ oxidoreductase (23DHMPO), EC 1.1.1.86
   (R)-2,3-Dihydroxy-3-methylpentanoate + NADP+ <=> (R)-3-Hydroxy-3-methyl-2-oxopentanoate + H+ + NADPH  (cytosol)
   Genes: (ECFRIK1996_RS02970 or WP_001301798.1) or (WP_001301798.1 or ECFRIK1996_RS02970)
   MetaNetX MNXR83171

17. ketol-acid reductoisomerase (2-Acetolactate) (KARA2), EC 1.1.1.86
   (S)-2-Aceto-2-hydroxybutanoate + H+ + NADPH <=> (R)-2,3-Dihydroxy-3-methylpentanoate + NADP+  (cytosol)
   Genes: 1005475.3.4711.peg

18. Dihydroxy-acid dehydratase (2,3-dihydroxy-3-methylpentanoate) (DHAD2), EC 4.2.1.9
   (R)-2,3-Dihydroxy-3-methylpentanoate => 3-methyl-2-oxopentanoate + H2O  (cytosol)
   Genes: 1005475.3.4708.peg
   MetaNetX MNXR79704

19. pyruvatethiamin diphosphate acetaldehydetransferase (ACLS_a), EC 2.2.1.6
   H+ + Pyruvate + Thiamine diphosphate => CO2 + Hydroxy ethyl Thiamin diphosphate  (cytosol)
   Genes: ((ECFRIK1996_RS03420 or ECFRIK1996_RS23905 or ECFRIK1996_RS03000) and (ECFRIK1996_RS23900 or WP_001301948.1 or ECFRIK1996_RS03425 or ECFRIK1996_RS02995)) or (WP_000003820.1 or ECFRIK1996_RS23735) or (WP_000751612.1 or WP_000168421.1)
   MetaNetX MNXR73600

20. 2-Acetolactate pyruvate-lyase (carboxylating) (ACLS_b), EC 2.2.1.6
   (S)-2-Acetolactate + Thiamine diphosphate <=> Hydroxy ethyl Thiamin diphosphate + Pyruvate  (cytosol)
   Genes: 1005475.3.307_6.peg or 1005475.3.308_7.peg or 1005475.3.4616_7.peg or 1005475.3.4617_6.peg or 1005475.3.4705_6.peg or 1005475.3.4706_7.peg
   MetaNetX MNXR70454

21. acetolactate synthase (ACLS), EC 2.2.1.6
   H+ + 2 Pyruvate => (S)-2-Acetolactate + CO2  (cytosol)
   Genes: WP_000751612.1 or WP_000168421.1
   MetaNetX MNXR68259

22. (S)-2-Acetolactate isomerase (ALACI), EC 5.4.99.3, 1.1.1.86
   (S)-2-Acetolactate <=> 2-Oxo-3-hydroxyisovalerate  (cytosol)
   Genes: 1005475.3.4711.peg
   MetaNetX MNXR74397

23. ketol-acid reductoisomerase (2,3-dihydroxy-3-methylbutanoate) (KARA3), EC 1.1.1.86
   (R)-2,3-Dihydroxy-3-methylbutanoate + NADP+ <=> 2-Oxo-3-hydroxyisovalerate + H+ + NADPH  (cytosol)
   Genes: 1005475.3.4711.peg
   MetaNetX MNXR74267

24. ketol-acid reductoisomerase (2,3-dihydroxy-3-methylbutanoate) (KARA1), EC 1.1.1.86
   (R)-2,3-Dihydroxy-3-methylbutanoate + NADP+ <=> (S)-2-Acetolactate + H+ + NADPH  (cytosol)
   Genes: 1005475.3.4711.peg
   MetaNetX MNXR69294

25. Lipoamide synthase (LPAMS), EC 1.2.4.1
   S-Acetyldihydrolipoamide + Thiamine diphosphate => Hydroxy ethyl Thiamin diphosphate + lipoamide  (cytosol)
   Genes: WP_000003820.1 or ECFRIK1996_RS23735
   MetaNetX MNXR79609

26. 3-isopropylmalate dehydrogenase (EC 1.1.1.85) (IPMDr)
   3-Carboxy-2-hydroxy-4-methylpentanoate + NAD+ <=> 3-Carboxy-4-methyl-2-oxopentanoate + H+ + NADH  (cytosol)
   Genes: 1005475.3.303.peg
   MetaNetX MNXR3132

27. 2-Oxo-4-methyl-3-carboxypentanoate decarboxylation (OMCDC), EC 1.1.1.85
   3-Carboxy-4-methyl-2-oxopentanoate + H+ => 4-methyl-2-oxopentanoate + CO2  (cytosol)
   MetaNetX MNXR3962

28. 3-isopropylmalate dehydratase (IPPMIa), EC 4.2.1.33
   3-Carboxy-2-hydroxy-4-methylpentanoate <=> 2-Isopropylmaleate + H2O  (cytosol)
   Genes: 1005475.3.301_16.peg or 1005475.3.302_15.peg
   MetaNetX MNXR3134

29. 2-isopropylmalate hydratase (IPPMIb), EC 4.2.1.33
   2-Isopropylmaleate + H2O <=> 3-Carboxy-3-hydroxy-4-methylpentanoate  (cytosol)
   Genes: 1005475.3.301_16.peg or 1005475.3.302_15.peg
   MetaNetX MNXR3133

30. 2-Methylacetyl-CoA thiolase (MACCOAT), EC 2.3.1.16
   2-methylacetoacetyl-CoA(4-) + CoA => Acetyl-CoA + Propanoyl-CoA  (cytosol)
   Genes: ECFRIK1996_RS02625 or ECFRIK1996_RS10015
   MetaNetX MNXR342

31. (2R,3S)-2-methylmalyl-CoA hydro-lyase (2-methylfumaryl-CoA-forming) (MMCOAHL)
   L-erythro-3-Methylmalyl-CoA <=> H2O + H+ + Mesaconyl-CoA  (cytosol)
   Genes: ECFRIK1996_RS02620 or ECFRIK1996_RS10020

Genes: ECFRIK1996_RS02970, WP_001301798.1, 1005475.3.304.peg, 1005475.3.307_6.peg, 1005475.3.308_7.peg, 1005475.3.4616_7.peg, 1005475.3.4617_6.peg, 1005475.3.4705_6.peg, 1005475.3.4706_7.peg, WP_000751612.1, WP_000168421.1, ECFRIK1996_RS03420, ECFRIK1996_RS23905, ECFRIK1996_RS03000, ECFRIK1996_RS23900, WP_001301948.1, ECFRIK1996_RS03425, ECFRIK1996_RS02995, WP_000003820.1, ECFRIK1996_RS23735, ECFRIK1996_RS23120, 1005475.3.4711.peg, ECFRIK1996_RS10360, 1005475.3.4708.peg, ECFRIK1996_RS02620, ECFRIK1996_RS10020, 1005475.3.4707_18.peg, 1005475.3.303.peg, 1005475.3.301_16.peg, 1005475.3.302_15.peg, ECFRIK1996_RS02625, ECFRIK1996_RS10015, 1005475.3.4464.peg